One subsystem of AGORA2 Escherichia coli p0305293 6, a genome-scale metabolic model of Escherichia coli p0305293 6, version 2.01: 23 reactions and 17 genes.

- 2 ATP + L-glutamine + H2O + Bicarbonate → 2 ADP + Carbamoyl phosphate + L-glutamate + 2 H+ + phosphate in the cytosol. Carbamoyl-Phosphate Synthase (Glutamine-Hydrolysing) (EC 6.3.5.5), encoded by 1116094.3.23_4.peg or 1116094.3.24_1.peg. Rhea 18636; KEGG R00575; MetaNetX MNXR96485.
- L-aspartate + Carbamoyl phosphate → N-Carbamoyl-L-aspartate + H+ + phosphate in the cytosol. aspartate carbamoyltransferase (EC 2.1.3.2), encoded by 1116094.3.4332_5.peg. Rhea 20016; KEGG R01397; MetaNetX MNXR96080.
- (S)-dihydroorotate + H2O ⇌ N-Carbamoyl-L-aspartate + H+ in the cytosol. Dihydroorotase (EC 3.5.2.3), encoded by 1116094.3.1127_6.peg. Rhea 24299; KEGG R01993; MetaNetX MNXR97428.
- ATP + L-glutamine + H2O + UTP → ADP + CTP + L-glutamate + 2 H+ + phosphate in the cytosol. CTP Synthase (Glutamine) (EC 6.3.4.2), encoded by 1116094.3.2814_19.peg. Rhea 26429; KEGG R00573; MetaNetX MNXR96945.
- (S)-dihydroorotate + Ubiquinone-8 → Orotate + Ubiquinol-8 in the cytosol. dihydoorotic acid dehydrogenase (quinone8) (EC 1.3.5.2), encoded by 1116094.3.1005_12.peg. MetaNetX MNXR68704.
- Orotate + 5-Phospho-alpha-D-ribose 1-diphosphate → Orotidine 5-phosphate + Diphosphate in the cytosol. Orotidine-5-phosphate pyrophosphate phosphoribosyltransferase (EC 2.4.2.10), encoded by 1116094.3.3710_13.peg. MetaNetX MNXR69599.
- H+ + Orotidine 5-phosphate → CO2 + UMP in the cytosol. Orotidine-5-Phosphate Decarboxylase (EC 4.1.1.23), encoded by 1116094.3.1404_14.peg. Rhea 11599; KEGG R00965; MetaNetX MNXR102190.
- (S)-dihydroorotate + Menaquinone 8 → Menaquinol 8 + Orotate in the cytosol. dihydroorotic acid (menaquinone-8) (EC 1.3.5.2), encoded by 1116094.3.1005_12.peg. MetaNetX MNXR26702.
- ATP + Uridine → ADP + H+ + UMP in the cytosol. Uridine Kinase (ATP:Uridine) (EC 2.7.1.213, 2.7.1.48), encoded by ECP03052936_RS13245. KEGG R00964; MetaNetX MNXR105162.
- Cytidine + dCTP → CMP + dCDP + H+ in the cytosol. cytidine kinase (dCTP:Cytidine) (EC 2.7.1.48), encoded by ECP03052936_RS13245. MetaNetX MNXR73903.
- Cytidine + dUTP → CMP + dUDP + H+ in the cytosol. cytidine kinase (dUTP:Cytidine) (EC 2.7.1.48), encoded by ECP03052936_RS13245. MetaNetX MNXR73904.
- Cytidine + dATP → CMP + dADP + H+ in the cytosol. cytidine kinase (dATP:Cytidine) (EC 2.7.1.48), encoded by ECP03052936_RS13245. MetaNetX MNXR59265.
- Cytidine + dGTP → CMP + dGDP + H+ in the cytosol. cytidine kinase (dGTP:Cytidine) (EC 2.7.1.48), encoded by ECP03052936_RS13245. MetaNetX MNXR73843.
- Cytidine + dTTP → CMP + dTDP + H+ in the cytosol. cytidine kinase (dTTP:Cytidine) (EC 2.7.1.48), encoded by ECP03052936_RS13245. MetaNetX MNXR73844.
- GTP + Uridine → GDP + H+ + UMP in the cytosol. uridine kinase (GTP:Uridine) (EC 2.7.1.48), encoded by ECP03052936_RS13245. KEGG R00968; MetaNetX MNXR105163.
- ITP(3-) + Uridine → H+ + IDP(3-) + UMP in the cytosol. uridine kinase (ITP:Uridine) (EC 2.7.1.48), encoded by ECP03052936_RS13245. KEGG R00970; MetaNetX MNXR105164.
- Uridine + UTP → H+ + UDP + UMP in the cytosol. uridine kinase (UTP:Uridine) (EC 2.7.1.48), encoded by ECP03052936_RS13245. MetaNetX MNXR73712.
- dCTP + Uridine → dCDP + H+ + UMP in the cytosol. uridine kinase (dCTP:Uridine) (EC 2.7.1.48), encoded by ECP03052936_RS13245. MetaNetX MNXR73895.
- dUTP + Uridine → dUDP + H+ + UMP in the cytosol. uridine kinase (dUTP:Uridine) (EC 2.7.1.48), encoded by ECP03052936_RS13245. MetaNetX MNXR73896.
- dATP + Uridine → dADP + H+ + UMP in the cytosol. uridine kinase (dATP:Uridine) (EC 2.7.1.48), encoded by ECP03052936_RS13245. MetaNetX MNXR59266.
- dGTP + Uridine → dGDP + H+ + UMP in the cytosol. uridine kinase (dGTP:Uridine) (EC 2.7.1.48), encoded by ECP03052936_RS13245. MetaNetX MNXR73814.
- dTTP + Uridine → dTDP + H+ + UMP in the cytosol. uridine kinase (dTTP:Uridine) (EC 2.7.1.48), encoded by ECP03052936_RS13245. MetaNetX MNXR73845.
- alpha-D-Ribose 5-phosphate + uracil ⇌ H2O + Pseudouridine 5-phosphate in the cytosol. yUMP synthetase (EC 4.2.1.70), encoded by (ECP03052936_RS07875 and ECP03052936_RS12110) or (ECP03052936_RS17880 and ECP03052936_RS17410 and ECP03052936_RS22925 and ECP03052936_RS12715 and ECP03052936_RS10885 and ECP03052936_RS16775). MetaNetX MNXR70083.

Genes: 1116094.3.4332_5.peg, 1116094.3.23_4.peg, 1116094.3.24_1.peg, 1116094.3.2814_19.peg, 1116094.3.1005_12.peg, 1116094.3.1127_6.peg, 1116094.3.1404_14.peg, 1116094.3.3710_13.peg, ECP03052936_RS13245, ECP03052936_RS07875, ECP03052936_RS12110, ECP03052936_RS17880, ECP03052936_RS17410, ECP03052936_RS22925, ECP03052936_RS12715, ECP03052936_RS10885, ECP03052936_RS16775

Subsystem: Pyrimidine synthesis